One subsystem of AGORA2 Acinetobacter baumannii 48055, a genome-scale metabolic model of Acinetobacter baumannii 48055, version 2.01: 6 reactions and 2 genes.

- Chloramphenicol + H+ + NADPH <=> H2O + NADP+ + Nitrosochloramphenicol in the cytosol. Chloramphenicol Microbiota nitroreduction, encoded by 1293574.3.2229.peg or 1293574.3.9.peg.
- 4 H+ [cytosol] + 0.5 O2 [cytosol] + Ubiquinol-8 [cytosol] => H2O [cytosol] + 4 H+ [periplasm] + Ubiquinone-8 [cytosol]. Cytochrome Cbb3 oxidase (Ubiquinol), periplasmatic, no gene assigned.
- Clonazepam + 3 H+ + 3 NADPH <=> 7-Aminoclonazepam + 2 H2O + 3 NADP+ in the cytosol. Clonazepam Microbiota nitroreduction, encoded by 1293574.3.2229.peg or 1293574.3.9.peg.
- ATP [cytosol] + H2O [cytosol] + potassium [periplasm] => ADP [cytosol] + H+ [periplasm] + potassium [cytosol] + phosphate [cytosol]. H+/K+ Gastric/Non-Gastric P-ATPase And ABC ATPase, periplasmatic (EC 3.6.3.10, 3.6.3.12), no gene assigned.
- 3 H+ + 3 NADPH + Nitrazepam, Benzalin, Neozepam <=> 7-Amino Nitrozepam + 2 H2O + 3 NADP+ in the cytosol. Nitrazepam Microbiota nitroreduction, encoded by 1293574.3.2229.peg or 1293574.3.9.peg.
- 2 H+ [periplasm] + NADH [cytosol] + NADP+ [cytosol] => 2 H+ [cytosol] + NAD+ [cytosol] + NADPH [cytosol]. NAD(P) transhydrogenase, periplasmatic (EC 1.6.1.1), no gene assigned.

Subsystem: Drug metabolism